Starch and sucrose metabolism in Fusobacterium nucleatum subsp. nucleatum ATCC 23726
Subsystem of 525283.9 (emmamglass/PATHGENN), a genome-scale metabolic model of Fusobacterium nucleatum subsp. nucleatum ATCC 23726. It holds 6 reactions and 6 genes.
The model file names no subsystems; reactions are grouped by the subsystem or pathway that their identifiers have in BiGG, VMH, KEGG or MetaCyc, so a group may be only a fragment of its pathway.
The model names genes by KEGG entries, such as fnu:FN0854. These are probably homologs, not this organism's own genes.

1. Adenosine Diphosphate Glucose Pyrophosphorylase (rxn19776_c), EC 2.7.7.27
   ATP + Glucose-1-phosphate → ADPglucose + PPi  (cytosol)
   Genes: fnu:FN0854 or fnu:FN0855

2. rxn11965 (rxn11965_c), EC 2.7.1.69
   TRHL + Protein N-pros-phosphohistidine ⇌ Trehalose 6-phosphate + Protein histidine  (cytosol)
   Genes: fnu:FN0915

3. Protein-N(pai)-phosphohistidine:sugar N(pai)-phosphotransferase (rxn15449_c), EC 2.7.1.69
   Maltose + Protein N-pros-phosphohistidine ⇌ maltose-6-phosphate + Protein histidine  (cytosol)
   Genes: fnu:FN0915

4. 1,4-alpha-D-Glucan:orthophosphate alpha-D-glucosyltransferase (rxn31426_c), EC 2.4.1.1
   Amylose + Glucose-1-phosphate ⇌ Starch + Phosphate  (cytosol)
   Genes: fnu:FN0858 or fnt:HMPREF0405_00909

5. Beta-Fructofuranosidase (rxn30018_c), EC 3.2.1.26
   6-Phosphosucrose + H2O ⇌ D-glucose-6-phosphate + D-Fructose  (cytosol)
   Genes: fhw:RN87_09490

6. R06088 (rxn28256_c), EC 3.2.1.20, 3.2.1.26, 3.2.1.48
   Sucrose + H2O ⇌ FRUCTOSE + ALPHA-D-GLUCOSE  (cytosol)
   Genes: fhw:RN87_09490